Biosynthesis of various plant secondary metabolites - Mycobacterium intracellulare subsp. intracellulare
KEGG pathway mid00999
Organism: Mycobacterium intracellulare subsp. intracellulare (Prokaryotes > Bacteria > Actinomycetota > Mycobacterium)
Projected from a reference pathway through KEGG orthologs, so not all of it need apply to this organism.
Class: Metabolism > Biosynthesis of other secondary metabolites

Reactions:
* L-Methionine => S-Adenosyl-L-methionine. Orthophosphate + Diphosphate + S-Adenosyl-L-methionine <=> ATP + L-Methionine + H2O (R00177, EC 2.5.1.6). Catalysed by S-adenosylmethionine synthetase: MIP_04843.
* cis-beta-D-Glucosyl-2-hydroxycinnamate => cis-2-Hydroxycinnamate. cis-beta-D-Glucosyl-2-hydroxycinnamate + H2O <=> cis-2-Hydroxycinnamate + D-Glucose (R04998, EC 3.2.1.21). Catalysed by beta-glucosidase: MIP_07436.
